One subsystem of 2702.337 (emmamglass/bacterialvaginosis_interactions), a genome-scale metabolic model of Gardnerella vaginalis: 6 reactions and 5 genes.
The model file names no subsystems; reactions are grouped by the subsystem or pathway that their identifiers have in BiGG, VMH, KEGG or MetaCyc, so a group may be only a fragment of its pathway.
Gene identifiers with a prefix, such as gvg:HMPREF0421_20441, appear to be sequence matches in KEGG and can belong to other species.

reaction | equation | compartment | EC | gene rule | PMID
6-Methylthiopurine 5'-Monophosphate Ribonucleotide:Diphosphate Phospho-D-Ribosyltransferase | 6-Methylmercaptopurine + PRPP <=> 6-Methylthioinosine-5'-monophosphate + PPi + H+ | cytosol | 2.4.2.8 | gvg:HMPREF0421_20441 | -
6-Thioinosine 5'-Monophosphate:Diphosphate Phospho-D-Ribosyltransferase | Mercaptopurine + PRPP <=> 6-Thioinosine 5'-monophosphate + PPi + H+ | cytosol | 2.4.2.8 | gvg:HMPREF0421_20441 | -
6-thioinosine 5'-monophosphate:NAD+ oxidoreductase | H2O + NAD + 6-Thioinosine 5'-monophosphate <=> 6-Thioxanthine 5'-monophosphate + NADH + H+ | cytosol | 1.1.1.205 | gvh:HMPREF9231_0768 or gvg:HMPREF0421_20943 | -
6-Thioxanthine 5'-Monophosphate:L-Glutamine Amido-Ligase (Amp-Forming) | H2O + ATP + L-Glutamine + 6-Thioxanthine 5'-monophosphate <=> 6-Thioguanosine monophosphate + PPi + AMP + L-Glutamate + 3 H+ | cytosol | 6.3.5.2 | gvh:HMPREF9231_0973 | -
6-Thioguanosine Monophosphate:Diphosphate Phospho-D-Ribosyltransferase | Thioguanine + PRPP <=> 6-Thioguanosine monophosphate + PPi + H+ | cytosol | 2.4.2.8 | gvg:HMPREF0421_20441 | -
5-fluorouridine:phosphate alpha-D-ribosyltransferase | 5-FU + Ribose 1-phosphate => 5-Fluorouridine + Phosphate | cytosol | 2.4.2.3 | atm:ANT_25940 | -

Genes: gvg:HMPREF0421_20441, gvh:HMPREF9231_0768, gvg:HMPREF0421_20943, gvh:HMPREF9231_0973, atm:ANT_25940

Subsystem: Drug metabolism - other enzymes